One subsystem of AGORA2 Pseudomonas aeruginosa PA45, a genome-scale metabolic model of Pseudomonas aeruginosa PA45, version 2.01: 9 reactions and 17 genes.
Reactions are grouped by the subsystem they have in other AGORA2 strains.

- Acetyl-CoA + L-glutamate -> N-acetyl-L-glutamate(2-) + CoA + H+ in the cytoplasm. N-acetylglutamate synthase (EC 2.3.1.1), encoded by 1295076.3.4072_19_1.peg or 1295076.3.4072_19_1.peg or 1295076.3.5003_1.peg.
- N(2)-acetyl-L-ornithine + H2O <-> Acetate + Ornithine in the cytoplasm. Acetylornithine deacetylase, reversible (EC 3.5.1.14, 3.5.1.16), encoded by 1295076.3.3641_8.peg or 1295076.3.5672.peg or 1295076.3.5954_8.peg.
- L-arginine + Glycine <-> guanidinoacetic acid + Ornithine in the cytoplasm. Glycine Amidinotransferase, Cytosolic (EC 2.1.4.1), encoded by H734_RS10190 or WP_003090868.1.
- Carbamoyl phosphate + Ornithine <-> L-citrulline + H+ + phosphate in the cytoplasm. ornithine carbamoyltransferase (EC 2.1.3.3), encoded by 1295076.3.2822_21.peg or 1295076.3.4969_21.peg.
- H+ + Ornithine -> CO2 + Putrescine in the cytoplasm. Ornithine Decarboxylase (EC 4.1.1.17), encoded by WP_003094617.1 or H734_RS25325 or WP_003098220.1.
- S-Adenosylmethioninamine + Putrescine -> 5-Methylthioadenosine + H+ + Spermidine in the cytoplasm. Spermidine Synthase (EC 2.5.1.16), encoded by H734_RS22680 or WP_003103196.1 or H734_RS03805.
- 2-acetamido-5-oxopentanoate + NADP+ + phosphate <-> N-acetyl-L-gamma-glutamyl phosphate(3-) + H+ + NADPH in the cytoplasm. N-acetyl-g-glutamyl-phosphate reductase (EC 1.2.1.38), encoded by 1295076.3.5127.peg.
- L-arginine + H2O -> Ornithine + Urea in the cytoplasm. Arginase (EC 3.5.3.1), encoded by WP_003118005.1.
- L-Glutamate 5-semialdehyde -> 1-Pyrroline-5-carboxylate + H2O + H+ in the cytoplasm. L-Glutamate 5-Semialdehyde Dehydratase (Spontaneous), no gene assigned.

Genes: 1295076.3.4072_19_1.peg, 1295076.3.5003_1.peg, 1295076.3.3641_8.peg, 1295076.3.5672.peg, 1295076.3.5954_8.peg, 1295076.3.5127.peg, WP_003118005.1, H734_RS10190, WP_003090868.1, 1295076.3.2822_21.peg, 1295076.3.4969_21.peg, WP_003094617.1, H734_RS25325, WP_003098220.1, H734_RS22680, WP_003103196.1, H734_RS03805

Subsystem: Urea cycle